One subsystem of AGORA2 Campylobacter jejuni subsp jejuni LMG 9081, a genome-scale metabolic model of Campylobacter jejuni subsp jejuni LMG 9081, version 2.01: 35 reactions and 33 genes.

1. R07384
   CMP + 2 proton + Plasmenylethanolamine <=> 1-Alkenyl-2-acylglycerol + CDP-ethanolamine(1-)  (cytosol)
   Genes: WP_002859004.1 or CJE139_RS04050
   MetaNetX MNXR17268

2. CDP-glycerol polyglycerophosphate glycerophosphotransferase
   N-Acetyl-beta-D-mannosaminyl-1,4-N-acetyl-D- glucosaminyldiphosphoundecaprenol + 45 CDPglycerol <=> 45 CMP + 45 proton + Prenol-45n teichoic acid  (cytosol)
   Genes: (CJE139_RS04140 or CJE139_RS04125) and unknown gene
   MetaNetX MNXR28650

3. Ethanolamine ammonia-lyase, EC 4.3.1.7
   Ethanolamine => Acetaldehyde + Ammonium  (cytosol)
   Genes: WP_002787425.1 or WP_002885239.1 or WP_004307655.1 or CJE139_RS04995 or CJE139_RS02315
   Rhea 15316; KEGG R00749; MetaNetX MNXR97968

4. glucosamine-1-phosphate N-acetyltransferase, EC 2.3.1.157
   Acetyl-CoA + D-Glucosamine 1-phosphate => N-Acetyl-D-glucosamine 1-phosphate + Coenzyme A + proton  (cytosol)
   Genes: 889248.3.1005_5_4.peg
   MetaNetX MNXR2417

5. glutamine synthetase (uaaAgld), EC 6.3.1.2
   ATP + Ammonium + Undecaprenyl-diphospho-N-acetylmuramoyl-(N-acetylglucosamine)-L-alanyl-D-glutamyl-L-lysyl-D-alanyl-D-alanine => ADP + proton + hydrogenphosphate + Undecaprenyl-diphospho-N-acetylmuramoyl-(N-acetylglucosamine)-L-alanyl-D-glutaminyl-L-lysyl-D-alanyl-D-alanine  (cytosol)
   Genes: CJE139_RS05180
   MetaNetX MNXR83019

6. Hexadecanoyl(palmitoyl)-glycerol-3-phosphate O-acyltransferase
   Glycerol 3-phosphate + fa6coa,Iso-C16:0 CoA Isohexadecanoyl-CoA <=> 1-hexadecanoyl-sn-glycerol 3-phosphate + Coenzyme A  (cytosol)
   Genes: WP_002854681.1 or (CJE139_RS04675 and CJE139_RS06495)
   MetaNetX MNXR80496

7. phosphoglucosamine mutase, EC 5.4.2.10
   D-Glucosamine 1-phosphate <=> D-Glucosamine 6-phosphate  (cytosol)
   Genes: 889248.3.1203_3.peg or 889248.3.707_3.peg
   MetaNetX MNXR4183

8. Stearoyl-glycerol-3-phosphate O-acyltransferase
   Glycerol 3-phosphate + Stearoyl-CoA (n-C18:0CoA) => 1-octadecanoyl-sn-glycerol 3-phosphate + Coenzyme A  (cytosol)
   Genes: WP_002854681.1 or (CJE139_RS06495 and CJE139_RS04675)
   MetaNetX MNXR92341

9. Tetradecanoyl-CoA(myristoyl)-glycerol-3-phosphate O-acyltransferase
   Glycerol 3-phosphate + Tetradecanoyl-CoA (n-C14:0CoA) <=> 1-tetradecanoyl-sn-glycerol 3-phosphate + Coenzyme A  (cytosol)
   Genes: WP_002854681.1 or (CJE139_RS06495 and CJE139_RS04675)
   MetaNetX MNXR28660

10. DTDP-4-Dehydrorhamnose 3, 5-Epimerase, EC 5.1.3.13
   dTDP-4-dehydro-6-deoxy-alpha-D-glucose(2-) => dTDP-4-dehydro-6-deoxy-L-mannose(2-)  (cytosol)
   Genes: WP_002868501.1 or CJE139_RS02160
   MetaNetX MNXR74752

11. myristoyl-lipoteichoic acid synthesis (n=24), linked, unsubstituted, EC 2.7.8.12
   24 CDPglycerol + Diglucosyl-1,2 dimyristoylglycerol <=> 24 CMP + 24 proton + Myristoyllipoteichoic acid (n=24), linked, unsubstituted  (cytosol)
   Genes: CJE139_RS04125 or CJE139_RS04140
   MetaNetX MNXR28747

12. palmitoyl-lipoteichoic acid synthesis (n=24), linked, unsubstituted, EC 2.7.8.12
   24 CDPglycerol + Diglucosyl-1,2 dipalmitoylglycerol <=> 24 CMP + 24 proton + Palmitoyllipoteichoic acid (n=24), linked, unsubstituted  (cytosol)
   Genes: CJE139_RS04125 or CJE139_RS04140
   MetaNetX MNXR28746

13. stearoyl-lipoteichoic acid synthesis (n=24), linked, unsubstituted, EC 2.7.8.12
   24 CDPglycerol + Diglucosyl-1,2 distearoylglycerol <=> 24 CMP + 24 proton + Stearoyllipoteichoic acid (n=24), linked, unsubstituted  (cytosol)
   Genes: CJE139_RS04125 or CJE139_RS04140
   MetaNetX MNXR28748

14. anteisopentadecanoyl-lipoteichoic acid synthesis (n=24), linked, unsubstituted, EC 2.7.8.12
   24 CDPglycerol + Diglucosyl-1,2 dianteisopentadecanoylglycerol <=> Anteisopentadecanoyllipoteichoic acid (n=24), linked, unsubstituted + 24 CMP + 24 proton  (cytosol)
   Genes: CJE139_RS04125 or CJE139_RS04140
   MetaNetX MNXR28753

15. anteisoheptadecanoyl-lipoteichoic acid synthesis (n=24), linked, unsubstituted, EC 2.7.8.12
   24 CDPglycerol + Diglucosyl-1,2 dianteisoheptadecanoylglycerol <=> Anteisoheptadecanoyllipoteichoic acid (n=24), linked, unsubstituted + 24 CMP + 24 proton  (cytosol)
   Genes: CJE139_RS04140 or CJE139_RS04125
   MetaNetX MNXR28750

16. isotetradecanoyl-lipoteichoic acid synthesis (n=24), linked, unsubstituted, EC 2.7.8.12
   24 CDPglycerol + Diglucosyl-1,2 diisotetradecanoylglycerol <=> 24 CMP + 24 proton + Isotetradecanoyllipoteichoic acid (n=24), linked, unsubstituted  (cytosol)
   Genes: CJE139_RS04125 or CJE139_RS04140
   MetaNetX MNXR28751

17. isopentadecanoyl-lipoteichoic acid synthesis (n=24), linked, unsubstituted, EC 2.7.8.12
   24 CDPglycerol + Diglucosyl-1,2 diisopentadecanoylglycerol <=> 24 CMP + 24 proton + Isopentadecanoyllipoteichoic acid (n=24), linked, unsubstituted  (cytosol)
   Genes: CJE139_RS04125 or CJE139_RS04140
   MetaNetX MNXR28752

18. isohexadecanoyl-lipoteichoic acid synthesis (n=24), linked, unsubstituted, EC 2.7.8.12
   24 CDPglycerol + Diglucosyl-1,2 diisohexadecanoylglycerol <=> 24 CMP + 24 proton + Isohexadecanoyllipoteichoic acid (n=24), linked, unsubstituted  (cytosol)
   Genes: CJE139_RS04140 or CJE139_RS04125
   MetaNetX MNXR28754

19. isoheptadecanoyl-lipoteichoic acid synthesis (n=24), linked, unsubstituted, EC 2.7.8.12
   24 CDPglycerol + Diglucosyl-1,2 diisoheptadecanoylglycerol <=> 24 CMP + 24 proton + Isoheptadecanoyllipoteichoic acid (n=24), linked, unsubstituted  (cytosol)
   Genes: CJE139_RS04125 or CJE139_RS04140
   MetaNetX MNXR28749

20. UDP-N-acetylenolpyruvoylglucosamine reductase, EC 1.1.1.158
   proton + Nicotinamide adenine dinucleotide phosphate - reduced + UDP-N-acetyl-3-O-(1-carboxyvinyl)-D-glucosamine => Nicotinamide adenine dinucleotide phosphate + UDP-N-acetylmuramate  (cytosol)
   Genes: CJE139_RS06945 or WP_002884217.1
   MetaNetX MNXR55988

21. UDP-N-acetylmuramoyl-L-alanine synthetase, EC 6.3.2.8
   L-alanine + ATP + UDP-N-acetylmuramate => ADP + proton + hydrogenphosphate + UDP-N-acetylmuramoyl-L-alanine  (cytosol)
   Genes: CJE139_RS02990
   MetaNetX MNXR55986

22. UDP-N-acetylmuramoyl-L-alanyl-D-glutamate synthetase, EC 6.3.2.9
   ATP + D-Glutamate + UDP-N-acetylmuramoyl-L-alanine => ADP + proton + hydrogenphosphate + UDP-N-acetylmuramoyl-L-alanyl-D-glutamate  (cytosol)
   Genes: CJE139_RS04055 or WP_002884824.1
   MetaNetX MNXR5205

23. UDP-N-acetylmuramoyl-L-alanyl-D-glutamate:L-lysine ligase
   ATP + L-lysine + UDP-N-acetylmuramoyl-L-alanyl-D-glutamate <=> ADP + proton + hydrogenphosphate + UDP-N-acetylmuramoyl-L-alanyl-alpha-D-glutamyl-L-lysine  (cytosol)
   Genes: WP_002860439.1 or CJE139_RS06000

24. UDP-N-acetylmuramoyl-L-alanyl-D-glutamyl-meso-2,6-diaminopimelate synthetase, EC 6.3.2.13
   meso-2,6-Diaminoheptanedioate + ATP + UDP-N-acetylmuramoyl-L-alanyl-D-glutamate => ADP + proton + hydrogenphosphate + UDP-N-acetylmuramoyl-L-alanyl-D-gamma-glutamyl-meso-2,6-diaminopimelate  (cytosol)
   Genes: WP_002885436.1 or CJE139_RS01300
   MetaNetX MNXR5186

25. UDP-N-acetylmuramoyl-L-alanyl-D-glutamyl-meso-2,6-diaminopimeloyl-D-alanyl-D-alanine synthetase, EC 6.3.2.15
   D-Alanyl-D-alanine + ATP + UDP-N-acetylmuramoyl-L-alanyl-D-gamma-glutamyl-meso-2,6-diaminopimelate => ADP + proton + hydrogenphosphate + UDP-N-acetylmuramoyl-L-alanyl-D-glutamyl-meso-2,6-diaminopimeloyl-D-alanyl-D-alanine  (cytosol)
   MetaNetX MNXR5251

26. phospho-N-acetylmuramoyl-pentapeptide-transferase (meso-2,6-diaminopimelate), EC 2.7.8.13
   Undecaprenyl phosphate + UDP-N-acetylmuramoyl-L-alanyl-D-glutamyl-meso-2,6-diaminopimeloyl-D-alanyl-D-alanine => Undecaprenyl-diphospho-N-acetylmuramoyl-L-alanyl-D-glutamyl-meso-2,6-diaminopimeloyl-D-alanyl-D-alanine + UMP  (cytosol)
   Genes: CJE139_RS04050 or WP_002859004.1
   MetaNetX MNXR4101

27. UDP-N-acetylglucosamine-N-acetylmuramyl-(pentapeptide)pyrophosphoryl-undecaprenol N-acetylglucosamine transferase, EC 2.4.1.227
   UDP-N-acetyl-alpha-D-glucosamine(2-) + Undecaprenyl-diphospho-N-acetylmuramoyl-L-alanyl-D-glutamyl-meso-2,6-diaminopimeloyl-D-alanyl-D-alanine => proton + Undecaprenyl-diphospho-N-acetylmuramoyl-(N-acetylglucosamine)-L-ala-D-glu-meso-2,6-diaminopimeloyl-D-ala-D-ala + UDP  (cytosol)
   Genes: WP_002856115.1 or CJE139_RS02910
   MetaNetX MNXR55985

28. glutamine synthetase (uaagmda), EC 6.3.1.2
   ATP + Ammonium + Undecaprenyl-diphospho-N-acetylmuramoyl-(N-acetylglucosamine)-L-ala-D-glu-meso-2,6-diaminopimeloyl-D-ala-D-ala => ADP + proton + hydrogenphosphate + Undecaprenyl-diphospho-N-acetylmuramoyl-(N-acetylglucosamine)-L-alanyl-D-glutaminyl-meso-2,6-diaminopimeloyl-D-alanyl-D-alanine  (cytosol)
   Genes: CJE139_RS05180
   MetaNetX MNXR83021

29. Peptidoglycan subunit synthesis
   Peptidoglycan polymer (n-1 subunits) + proton + Undecaprenyl-diphospho-N-acetylmuramoyl-(N-acetylglucosamine)-L-ala-D-glu-meso-2,6-diaminopimeloyl-D-ala-D-ala => Peptidoglycan polymer (n subunits) + Carbon dioxide + Undecaprenyl diphosphate  (cytosol)
   Genes: CJE139_RS00415
   MetaNetX MNXR67415

30. undecaprenyl-diphosphatase, EC 3.6.1.27
   Water + Undecaprenyl diphosphate => proton + hydrogenphosphate + Undecaprenyl phosphate  (cytosol)
   Genes: CJE139_RS07570
   MetaNetX MNXR55989

31. phospho-N-acetylmuramoyl-pentapeptide-transferase (gamma-glutamate), EC 2.7.8.13
   UDP-N-acetylmuramoyl-L-alanyl-gamma-D-glutamyl-L-lysyl-D-alanyl-D-alanine + Undecaprenyl phosphate => Undecaprenyl-diphospho-N-acetylmuramoyl-L-alanyl-gamma-D-glutamyl-L-lysyl-D-alanyl-D-alanine + UMP  (cytosol)
   Genes: CJE139_RS04050 or WP_002859004.1
   MetaNetX MNXR55822

32. UDP-N-acetylglucosamine-N-acetylmuramyl-(pentapeptide)pyrophosphoryl-undecaprenol N-acetylglucosamine transferase, EC 2.4.1.227
   Undecaprenyl-diphospho-N-acetylmuramoyl-L-alanyl-gamma-D-glutamyl-L-lysyl-D-alanyl-D-alanine + UDP-N-acetyl-alpha-D-glucosamine(2-) => proton + Undecaprenyl-diphospho-N-acetylmuramoyl-(N-acetylglucosamine)-L-alanyl-gamma-D-glutamyl-L-lysyl-D-alanyl-D-alanine + UDP  (cytosol)
   Genes: WP_002856115.1 or CJE139_RS02910
   MetaNetX MNXR55984

33. glutamine synthetase (uaaGgla), EC 6.3.1.2
   ATP + Ammonium + Undecaprenyl-diphospho-N-acetylmuramoyl-(N-acetylglucosamine)-L-alanyl-gamma-D-glutamyl-L-lysyl-D-alanyl-D-alanine => ADP + proton + hydrogenphosphate + Undecaprenyl-diphospho-N-acetylmuramoyl-(N-acetylglucosamine)-L-alanyl-D-isoglutaminyl-L-lysyl-D-alanyl-D-alanine  (cytosol)
   Genes: CJE139_RS05180
   MetaNetX MNXR83020

34. Undecaprenyl diphosphate synthase, EC 2.5.1.31
   Farnesyl diphosphate + 8 Isopentenyl diphosphate => 8 Diphosphate + Undecaprenyl diphosphate  (cytosol)
   Genes: CJE139_RS03190
   MetaNetX MNXR55990

35. URFGTT, EC 2.1.1.-
   2-Octaprenyl-6-methoxy-1,4-benzoquinone + S-Adenosyl-L-methionine => 2-Octaprenyl-3-methyl-6-methoxy-1,4-benzoquinone + S-Adenosyl-L-homocysteine + proton  (cytosol)
   Genes: 889248.3.327_13.peg
   MetaNetX MNXR56039

Subsystem: Cell wall biosynthesis